output_orthofinder_from_HS (PaulineGHG/aucomana), a genome-scale metabolic model of an organism or community that the file does not name: subsystems with one or two reactions (part 5 of 5)

trehalose biosynthesis V
1. glycogen debranching enzyme GlgX
   a glycogen + H2O → a maltodextrin  (cytosol)
   Genes: c4218

beta-alanine biosynthesis IV
1. betaine aldehyde dehydrogenase
   NAD(P)+ + H2O + 3-aminopropanal → NAD(P)H + 2 H+ + β-alanine  (cytosol)
   Genes: c0432

beta-alanine biosynthesis I
1. betaine aldehyde dehydrogenase
   NAD(P)+ + H2O + 3-aminopropanal → NAD(P)H + 2 H+ + β-alanine  (cytosol)
   Genes: c0432

gamma-glutamyl cycle
1. gamma-glutamyltransferase
   glutathione + a proteinogenic amino acid → an α-(γ-L-glutamyl)-L-amino acid + L-cysteinylglycine  (cytosol)
   Genes: c4236

sterculate biosynthesis
1. cyclopropane-fatty-acyl-phospholipid synthase
   S-adenosyl-L-methionine + a [phospholipid]-oleate → a [phospholipid]-dihydrosterculate + S-adenosyl-L-homocysteine + H+  (cytosol)
   Genes: c2055

L-histidine degradation V
1. malate/L-lactate dehydrogenase
   3-(imidazol-5-yl)lactate + NAD+ ⇌ 3-(imidazol-5-yl)pyruvate + NADH + H+  (cytosol)
   Genes: c0885

guanosine nucleotides degradation I
1. UDP-sugar hydrolase/5'-nucleotidase
   GMP + H2O → guanosine + phosphate  (cytosol)
   Genes: (c3311) or (c0600) or (c5454) or (c2832)
2. xanthine dehydrogenase
   xanthine + H2O + NAD+ ⇌ urate + NADH + H+  (cytosol)
   Genes: (c3444) or (c3445) or (c3446)

glycogen biosynthesis II (from UDP-D-Glucose)
1. 1,4-alpha-glucan branching enzyme
   a glucosylated glycogenin → a glycogen  (cytosol)
   Genes: c4219

2-oxoisovalerate decarboxylation to isobutanoyl-CoA
1. transcriptional regulator, GntR family
   NAD+ + an [apo BCAA dehydrogenase E2 protein] N6-dihydrolipoyl-L-lysine ⇌ a [BCAA dehydrogenase E2 protein] N6-lipoyl-L-lysine + NADH + H+  (cytosol)
   Genes: (c0145) or (c0140)

wax esters biosynthesis II
1. long-chain-fatty-acid--CoA ligase
   a long-chain fatty acid + CoA + ATP → a long-chain fatty acyl-CoA + diphosphate + AMP  (cytosol)
   Genes: c2209

alkane biosynthesis II
1. long-chain-fatty-acid--CoA ligase
   a long-chain fatty acid + CoA + ATP → a long-chain fatty acyl-CoA + diphosphate + AMP  (cytosol)
   Genes: c2209

long chain fatty acid ester synthesis (engineered)
1. long-chain-fatty-acid--CoA ligase
   a long-chain fatty acid + CoA + ATP → a long-chain fatty acyl-CoA + diphosphate + AMP  (cytosol)
   Genes: c2209

long-chain fatty acid activation
1. long-chain-fatty-acid--CoA ligase
   a long-chain fatty acid + CoA + ATP → a long-chain fatty acyl-CoA + diphosphate + AMP  (cytosol)
   Genes: c2209

oleate beta-oxidation (isomerase-dependent, yeast)
1. fatty oxidation complex, alpha subunit FadB
   (3Z)-dodec-3-enoyl-CoA ⇌ (2E)-dodec-2-enoyl-CoA  (cytosol)
   Genes: c4793

petroselinate biosynthesis
1. 3-oxoacyl-[acyl-carrier-protein] synthase II
   a (4Z)-hexadec-4-enoyl-[acp] + a malonyl-[acp] + H+ → a (6Z)-3-oxooctadec-6-enoyl-[acp] + a soluble [acyl-carrier protein] + CO2  (cytosol)
   Genes: c1365

sucrose degradation V (sucrose alpha-glucosidase)
1. fructose-bisphosphate aldolase, class II family
   β-D-fructofuranose 1-phosphate ⇌ glycerone phosphate + D-glyceraldehyde  (cytosol)
   Genes: (c3503) or (c2623) or (c2177)
2. triosephosphate isomerase
   D-glyceraldehyde 3-phosphate ⇌ glycerone phosphate  (cytosol)
   Genes: c4871

methylglyoxal degradation VI
1. lactaldehyde reductase
   (R)-lactaldehyde + NADH + H+ → (R)-propane-1,2-diol + NAD+  (cytosol)
   Genes: c3367

lipoate salvage I
1. lipoate-protein ligase A
   H+ + (R)-lipoate + ATP → [(R)-lipoyl]adenylate + diphosphate  (cytosol)
   Genes: c5471
2. lipoate-protein ligase A
   [(R)-lipoyl]adenylate + a [lipoyl-carrier protein]-L-lysine → a [lipoyl-carrier protein]-N6-[(R)-lipoyl]-L-lysine + AMP + 2 H+  (cytosol)
   Genes: c5471

cob(II)yrinate a,c-diamide biosynthesis II (late cobalt incorporation)
1. siroheme synthase
   S-adenosyl-L-methionine + uroporphyrinogen-III → H+ + S-adenosyl-L-homocysteine + precorrin-1  (cytosol)
   Genes: c4144
2. siroheme synthase
   S-adenosyl-L-methionine + precorrin-1 → S-adenosyl-L-homocysteine + precorrin-2  (cytosol)
   Genes: c4144

diethylphosphate degradation
1. alkaline phosphatase isozyme conversion peptidase
   ethylphosphate + H2O → phosphate + ethanol  (cytosol)
   Genes: (c3320) or (c0490)

isopropylamine degradation
1. ferredoxin-type protein NapF
   γ-glutamyl-isopropylamide + dioxygen + NAD(P)H + H+ → N-(γ-L-glutamyl)-L-alaninol + H2O + NAD(P)+  (cytosol)
   Genes: (c3326) or (c0054) or (c2747)

octaprenyl diphosphate biosynthesis
1. octaprenyl-diphosphate synthase
   (2E,6E)-farnesyl diphosphate + 5 isopentenyl diphosphate → all-trans-octaprenyl diphosphate + 5 diphosphate  (cytosol)
   Genes: c3945

di-trans,poly-cis-undecaprenyl phosphate biosynthesis
1. di-trans,poly-cis-decaprenylcistransferase
   (2E,6E)-farnesyl diphosphate + 8 isopentenyl diphosphate → di-trans,octa-cis-undecaprenyl diphosphate + 8 diphosphate  (cytosol)
   Genes: c0211
2. undecaprenyl-diphosphatase
   di-trans,octa-cis-undecaprenyl diphosphate + H2O → H+ + di-trans,octa-cis-undecaprenyl phosphate + phosphate  (cytosol)
   Genes: (c4057) or (c3807)

ubiquinol-6 biosynthesis from 4-hydroxybenzoate (eukaryotic)
1. 4-hydroxybenzoate polyprenyl transferase
   all-trans-hexaprenyl diphosphate + 4-Hydroxybenzoate → 4-hydroxy-3-hexaprenylbenzoate + diphosphate  (cytosol)
   Genes: c5010
2. 3-demethylubiquinol-6 3-O-methyltransferase
   S-adenosyl-L-methionine + 3-demethylubiquinol-6 → H+ + ubiquinol-6 + S-adenosyl-L-homocysteine  (cytosol)
   Genes: c2774

menaquinol-7 biosynthesis
1. ubiquinone/menaquinone biosynthesis methyltransferase UbiE
   S-adenosyl-L-methionine + demethylmenaquinol-7 → menaquinol-7 + S-adenosyl-L-homocysteine + H+  (cytosol)
   Genes: c4782

menaquinol-6 biosynthesis
1. ubiquinone/menaquinone biosynthesis methyltransferase UbiE
   S-adenosyl-L-methionine + demethylmenaquinol-6 → menaquinol-6 + S-adenosyl-L-homocysteine + H+  (cytosol)
   Genes: c4782

ubiquinol-7 biosynthesis (eukaryotic)
1. 4-hydroxybenzoate polyprenyl transferase
   all-trans-heptaprenyl diphosphate + 4-Hydroxybenzoate → 4-hydroxy-3-heptaprenylbenzoate + diphosphate  (cytosol)
   Genes: c5010
2. 3-demethylubiquinone-7 3-O-methyltransferase
   S-adenosyl-L-methionine + 3-demethylubiquinol-7 → S-adenosyl-L-homocysteine + H+ + ubiquinol-7  (cytosol)
   Genes: c2774

ubiquinol-10 biosynthesis (eukaryotic)
1. 4-hydroxybenzoate polyprenyl transferase
   all-trans-decaprenyl diphosphate + 4-Hydroxybenzoate → 4-hydroxy-3-decaprenylbenzoate + diphosphate  (cytosol)
   Genes: c5010
2. 3-demethylubiquinone-9 3-O-methyltransferase
   S-adenosyl-L-methionine + 3-demethylubiquinol-10 → H+ + ubiquinol-10 + S-adenosyl-L-homocysteine  (cytosol)
   Genes: c2774

dibenzothiophene desulfurization
1. flavin reductase domain protein
   FMN + NADH + 2 H+ → FMNH2 + NAD+  (cytosol)
   Genes: (c1894) or (c1144)

octanoyl-[acyl-carrier protein] biosynthesis (mitochondria, yeast)
1. 3-oxo-hexanoyl-[acyl-carrier protein] synthase
   a butanoyl-[acp] + a malonyl-[acp] + H+ → a 3-oxohexanoyl-[acp] + CO2 + a soluble [acyl-carrier protein]  (cytosol)
   Genes: (c1365) or (c2869) or (c1360)
2. 3-oxo-octanoyl-[acyl-carrier protein] synthase
   a hexanoyl-[acp] + a malonyl-[acp] + H+ → a 3-oxooctanoyl-[acp] + CO2 + a soluble [acyl-carrier protein]  (cytosol)
   Genes: (c1365) or (c2869) or (c1360)

sphingosine and sphingosine-1-phosphate metabolism
1. long-chain-fatty-acid--CoA ligase
   palmitate + CoA + ATP → palmitoyl-CoA + diphosphate + AMP  (cytosol)
   Genes: c2209

ceramide and sphingolipid recycling and degradation (yeast)
1. long-chain-fatty-acid--CoA ligase
   palmitate + CoA + ATP → palmitoyl-CoA + diphosphate + AMP  (cytosol)
   Genes: c2209

stearate biosynthesis I (animals and fungi)
1. long-chain-fatty-acid--CoA ligase
   palmitate + CoA + ATP → palmitoyl-CoA + diphosphate + AMP  (cytosol)
   Genes: c2209

linoleate biosynthesis II (animals)
1. long-chain-fatty-acid--CoA ligase
   oleate + CoA + ATP → oleoyl-CoA + AMP + diphosphate  (cytosol)
   Genes: c2209

oleate biosynthesis I (plants)
1. long-chain-fatty-acid--CoA ligase
   oleate + CoA + ATP → oleoyl-CoA + AMP + diphosphate  (cytosol)
   Genes: c2209

dimethylsulfoniopropanoate biosynthesis II (Spartina)
1. betaine aldehyde dehydrogenase
   H2O + NAD+ + dimethyl(3-oxopropyl)sulfanium → dimethylsulfoniopropanoate + NADH + 2 H+  (cytosol)
   Genes: c0432

dimethylsulfoniopropanoate biosynthesis I (Wollastonia)
1. betaine aldehyde dehydrogenase
   H2O + NAD+ + dimethyl(3-oxopropyl)sulfanium → dimethylsulfoniopropanoate + NADH + 2 H+  (cytosol)
   Genes: c0432

arsenate detoxification III
1. arsenate reductase
   arsenate + glutathione + a glutaredoxin dithiol + 2 H+ → arsenous acid + a [glutaredoxin]-glutathione disulfide + H2O  (cytosol)
   Genes: (c4301) or (c3012)

arsenic detoxification (yeast)
1. arsenate reductase
   arsenate + glutathione + a glutaredoxin dithiol + 2 H+ → arsenous acid + a [glutaredoxin]-glutathione disulfide + H2O  (cytosol)
   Genes: (c4301) or (c3012)

arsenic detoxification (plants)
1. arsenate reductase
   arsenate + glutathione + a glutaredoxin dithiol + 2 H+ → arsenous acid + a [glutaredoxin]-glutathione disulfide + H2O  (cytosol)
   Genes: (c4301) or (c3012)

spermine and spermidine degradation I
1. diamine N-acetyltransferase
   acetyl-CoA + spermine → N1-acetylspermine + CoA + H+  (cytosol)
   Genes: c1974
2. diamine N-acetyltransferase
   acetyl-CoA + spermidine → N1-acetylspermidine + H+ + CoA  (cytosol)
   Genes: c1974

queuosine biosynthesis III (queuosine salvage)
1. queuine tRNA-ribosyltransferase
   a guanine34 in tRNA + preQ1 → a 7-aminomethyl-7-deazaguanosine34 in tRNA + guanine  (cytosol)
   Genes: c0516
2. S-adenosylmethionine:tRNA ribosyltransferase-isomerase
   S-adenosyl-L-methionine + a 7-aminomethyl-7-deazaguanosine34 in tRNA → an epoxyqueuosine34 in tRNA + adenine + L-methionine + H+  (cytosol)
   Genes: c0515

oxalate degradation II
1. formyl-coenzyme A transferase
   formyl-CoA + oxalate ⇌ formate + oxalyl-CoA  (cytosol)
   Genes: c2910

DIBOA-glucoside biosynthesis
1. tryptophan synthase
   (1S,2R)-1-C-(indol-3-yl)glycerol 3-phosphate ⇌ indole + D-glyceraldehyde 3-phosphate  (cytosol)
   Genes: (c1725) or (c1726)

guanylyl molybdenum cofactor biosynthesis
1. molybdopterin-guanine dinucleotide biosynthesis protein B
   MoO2-molybdopterin cofactor + GTP + H+ → guanylyl molybdenum cofactor + diphosphate  (cytosol)
   Genes: (c4800) or (c4801)

taurine degradation IV
1. taurine dioxygenase
   taurine + 2-oxoglutarate + dioxygen → H+ + sulfite + 2-aminoacetaldehyde + succinate + CO2  (cytosol)
   Genes: c0476

L-alanine biosynthesis III
1. cysteine desulfurase, catalytic subunit CsdA
   L-cysteine + an [L-cysteine desulfurase]-L-cysteine → L-alanine + an [L-cysteine desulfurase]-S-sulfanyl-L-cysteine  (cytosol)
   Genes: (c3381) or (c3056) or (c2075)

tRNA-uridine 2-thiolation (mammalian mitochondria)
1. cysteine desulfurase, catalytic subunit CsdA
   L-cysteine + an [L-cysteine desulfurase]-L-cysteine → L-alanine + an [L-cysteine desulfurase]-S-sulfanyl-L-cysteine  (cytosol)
   Genes: (c3381) or (c3056) or (c2075)

tRNA-uridine 2-thiolation (yeast mitochondria)
1. cysteine desulfurase, catalytic subunit CsdA
   L-cysteine + an [L-cysteine desulfurase]-L-cysteine → L-alanine + an [L-cysteine desulfurase]-S-sulfanyl-L-cysteine  (cytosol)
   Genes: (c3381) or (c3056) or (c2075)

tRNA-uridine 2-thiolation (cytoplasmic)
1. cysteine desulfurase, catalytic subunit CsdA
   L-cysteine + an [L-cysteine desulfurase]-L-cysteine → L-alanine + an [L-cysteine desulfurase]-S-sulfanyl-L-cysteine  (cytosol)
   Genes: (c3381) or (c3056) or (c2075)

tRNA-uridine 2-thiolation (thermophilic bacteria)
1. cysteine desulfurase, catalytic subunit CsdA
   L-cysteine + an [L-cysteine desulfurase]-L-cysteine → L-alanine + an [L-cysteine desulfurase]-S-sulfanyl-L-cysteine  (cytosol)
   Genes: (c3381) or (c3056) or (c2075)

methanol oxidation to carbon dioxide
1. formate hydrogenlyase
   formate + an oxidized hydrogenase 3 → CO2 + a reduced hydrogenase 3  (cytosol)
   Genes: (c3283) or (c3280) or (c3281) or (c3284) or (c3279) or (c3282)

nitrate reduction VIII (dissimilatory)
1. respiratory nitrate reductase
   nitrate [cytosol] + 2 H+ [cytosol] + a menaquinol [cytosol] → nitrite [cytosol] + H2O [cytosol] + a menaquinone [cytosol] + 2 H+ [extracellular]
   Genes: (c1897) or (c1685) or (c2745) or (c1900) or (c1899) or (c1686) or (c1688)

pyruvate fermentation to acetate VIII
1. aldehyde dehydrogenase B
   acetaldehyde + NADP+ + H2O → acetate + NADPH + 2 H+  (cytosol)
   Genes: c4408

hydrogen oxidation I (aerobic)
1. nickel-dependent hydrogenase, b-type cytochrome subunit
   H2 + an oxidized unknown electron carrier ⇌ a reduced unknown two electron carrier  (cytosol)
   Genes: (c2064) or (c3734) or (c1323) or (c1844) or (c3731) or (c1113)

GDP-D-glycero-alpha-D-manno-heptose biosynthesis
1. phosphoheptose isomerase
   D-sedoheptulose 7-phosphate → D-glycero-D-manno-heptose 7-phosphate  (cytosol)
   Genes: c0372

candicidin biosynthesis
1. acetyl-CoA carboxylase, carboxyl transferase, beta subunit
   acetyl-CoA + a [carboxyl-carrier protein dimer]-N6-carboxybiotinyl-L-lysine → malonyl-CoA + a [biotin carboxyl-carrier-protein dimer]-N6-biotinyl-L-lysine  (cytosol)
   Genes: (c2861) or (c0223)

lipoate biosynthesis and incorporation II
1. lipoate-protein ligase A
   a [lipoyl-carrier protein]-L-lysine + octanoate + ATP → a [lipoyl-carrier protein] N6-octanoyl-L-lysine + AMP + diphosphate + H+  (cytosol)
   Genes: c5471
2. lipoic acid synthetase
   a [lipoyl-carrier protein] N6-octanoyl-L-lysine + 2 a reduced ferredoxin [iron-sulfur] cluster + 2 S-adenosyl-L-methionine + an [Fe-S] cluster scaffold protein carrying a [4Fe-4S]+2 cluster + 6 H+ → a [lipoyl-carrier protein]-N6-[(R)-dihydrolipoyl]-L-lysine + 2 5'-deoxyadenosine + 2 L-methionine + an [Fe-S] cluster scaffold protein + 2 S2- + 4 Fe2+ + 2 an oxidized ferredoxin [iron-sulfur] cluster  (cytosol)
   Genes: c0718

cyanate degradation
1. carbonic anhydrase
   hydrogencarbonate + H+ ⇌ CO2 + H2O  (cytosol)
   Genes: c0155

muropeptide degradation
1. muramoyltetrapeptide carboxypeptidase
   L-alanyl-γ-D-glutamyl-meso-2,6-diaminopimeloyl-D-alanine + H2O → L-alanyl-γ-D-glutamyl-meso-diaminopimelate + D-alanine  (cytosol)
   Genes: c1641

hydrogen to trimethylamine N-oxide electron transfer
1. hydrogen:menaquinone oxidoreductase
   a menaquinone [cytosol] + 2 H+ [cytosol] + H2 [extracellular] ⇌ a menaquinol [cytosol] + 2 H+ [extracellular]
   Genes: (c2064) or (c3734) or (c1323) or (c1844) or (c1114) or (c3733) or (c3731) or (c3732) or (c1113) or (c1115)

glycerol-3-phosphate to cytochrome bo oxidase electron transfer
1. sn-glycerol 3-phosphate:ubiquinone oxidoreductase
   a ubiquinone + sn-glycerol 3-phosphate → an ubiquinol + glycerone phosphate  (cytosol)
   Genes: (c2784) or (c4203) or (c2783) or (c2782)

pyruvate to cytochrome bd oxidase electron transfer
1. cytochrome d ubiquinol oxidase
   2 an ubiquinol [cytosol] + dioxygen [cytosol] + 4 H+ [cytosol] → 2 a ubiquinone [cytosol] + 4 H+ [extracellular] + 2 H2O [cytosol]
   Genes: (c0811) or (c1120) or (c0812) or (c1119)

NADH to cytochrome bd oxidase electron transfer II
1. cytochrome d ubiquinol oxidase
   2 an ubiquinol [cytosol] + dioxygen [cytosol] + 4 H+ [cytosol] → 2 a ubiquinone [cytosol] + 4 H+ [extracellular] + 2 H2O [cytosol]
   Genes: (c0811) or (c1120) or (c0812) or (c1119)
2. NADH-quinone oxidoreductase
   a ubiquinone + NADH + H+ → an ubiquinol + NAD+  (cytosol)
   Genes: (c2827) or (c2826) or (c2823) or (c2824) or (c2818) or (c2828) or (c2817) or (c2820) or (c2829) or (c2822) or (c2825) or (c2819) or (c2821)

succinate to cytochrome bd oxidase electron transfer
1. cytochrome d ubiquinol oxidase
   2 an ubiquinol [cytosol] + dioxygen [cytosol] + 4 H+ [cytosol] → 2 a ubiquinone [cytosol] + 4 H+ [extracellular] + 2 H2O [cytosol]
   Genes: (c0811) or (c1120) or (c0812) or (c1119)
2. fumarate reductase, iron-sulfur protein
   a ubiquinone + succinate → an ubiquinol + fumarate  (cytosol)
   Genes: (c5241) or (c0801) or (c0802) or (c5242) or (c0798)

aerobic respiration II (cytochrome c) (yeast)
1. NADH-quinone oxidoreductase
   a ubiquinone + NADH + H+ → an ubiquinol + NAD+  (cytosol)
   Genes: (c2827) or (c2826) or (c2823) or (c2824) or (c2818) or (c2828) or (c2817) or (c2820) or (c2829) or (c2822) or (c2825) or (c2819) or (c2821)
2. fumarate reductase, iron-sulfur protein
   a ubiquinone + succinate → an ubiquinol + fumarate  (cytosol)
   Genes: (c5241) or (c0801) or (c0802) or (c5242) or (c0798)

nitrate reduction VIIIb (dissimilatory)
1. NADH-quinone oxidoreductase
   a ubiquinone + NADH + H+ → an ubiquinol + NAD+  (cytosol)
   Genes: (c2827) or (c2826) or (c2823) or (c2824) or (c2818) or (c2828) or (c2817) or (c2820) or (c2829) or (c2822) or (c2825) or (c2819) or (c2821)
2. respiratory nitrate reductase
   an ubiquinol [cytosol] + 2 H+ [cytosol] + nitrate [cytosol] → a ubiquinone [cytosol] + 2 H+ [extracellular] + nitrite [cytosol] + H2O [cytosol]
   Genes: (c1897) or (c1685) or (c2745) or (c1900) or (c1899) or (c1686) or (c1688)

NADH to cytochrome bo oxidase electron transfer II
1. NADH-quinone oxidoreductase
   a ubiquinone + NADH + H+ → an ubiquinol + NAD+  (cytosol)
   Genes: (c2827) or (c2826) or (c2823) or (c2824) or (c2818) or (c2828) or (c2817) or (c2820) or (c2829) or (c2822) or (c2825) or (c2819) or (c2821)

oleate beta-oxidation (thioesterase-dependent, yeast)
1. fatty oxidation complex, alpha subunit FadB
   (2E,5Z)-tetradecenoyl-CoA ⇌ (3E,5Z)-tetradeca-3,5-dienoyl-CoA  (cytosol)
   Genes: c4793
2. acyl-CoA thioesterase II
   (3E,5Z)-tetradeca-3,5-dienoyl-CoA + H2O → H+ + (3E,5Z)-tetradecadienoate + CoA  (cytosol)
   Genes: (c0571) or (c1719)

cis-zeatin biosynthesis
1. tRNA delta(2)-isopentenylpyrophosphate transferase
   an adenosine37 in tRNA + prenyl diphosphate → N6-(3-methylbut-2-en-1-yl)-adenosine37 in tRNA + diphosphate  (cytosol)
   Genes: c5255

glucose degradation (oxidative)
1. quinoprotein glucose dehydrogenase
   a ubiquinone [cytosol] + D-glucopyranose [extracellular] → an ubiquinol [cytosol] + D-glucono-1,5-lactone [extracellular]
   Genes: c0153

alkylnitronates degradation
1. nitrite reductase [NAD(P)H]
   nitrite + 3 NAD(P)H + 5 H+ → ammonium + 3 NAD(P)+ + 2 H2O  (cytosol)
   Genes: (c4142) or (c4141)

5'-deoxyadenosine degradation II
1. MTA/SAH nucleosidase
   5'-deoxyadenosine + H2O → 5-deoxy-D-ribose + adenine  (cytosol)
   Genes: c0195

methylphosphonate degradation II
1. phosphonate C-P lyase system protein PhnL
   methylphosphonate + ATP → α-D-ribose-1-methylphosphonate-5-triphosphate + adenine  (cytosol)
   Genes: (c5102) or (c5107)

methylphosphonate degradation I
1. phosphonate C-P lyase system protein PhnL
   methylphosphonate + ATP → α-D-ribose-1-methylphosphonate-5-triphosphate + adenine  (cytosol)
   Genes: (c5102) or (c5107)

chitobiose degradation
1. putative 6-phospho-beta-glucosidase BglA
   N-monoacetylchitobiose 6'-phosphate + H2O → N-acetyl-D-glucosamine 6-phosphate + D-glucosamine  (cytosol)
   Genes: (c3482) or (c4643) or (c2133) or (c1955)

proline to cytochrome bo oxidase electron transfer
1. bifunctional protein PutA
   a ubiquinone + L-proline → an ubiquinol + H+ + (S)-1-pyrroline-5-carboxylate  (cytosol)
   Genes: c1151

glutathione-glutaredoxin redox reactions
1. glutaredoxin
   a protein with a disulfide bond + a glutaredoxin dithiol → a protein with reduced L-cysteine residues + an oxidized glutaredoxin  (cytosol)
   Genes: (c0982) or (c4433)

theophylline degradation
1. xanthine dehydrogenase
   xanthine + H2O + NAD+ ⇌ urate + NADH + H+  (cytosol)
   Genes: (c3444) or (c3445) or (c3446)
2. putative hypoxanthine oxidase XdhD
   xanthine + H2O + dioxygen → urate + hydrogen peroxide  (cytosol)
   Genes: c3459

caffeine degradation III (bacteria, via demethylation)
1. xanthine dehydrogenase
   xanthine + H2O + NAD+ ⇌ urate + NADH + H+  (cytosol)
   Genes: (c3444) or (c3445) or (c3446)
2. putative hypoxanthine oxidase XdhD
   xanthine + H2O + dioxygen → urate + hydrogen peroxide  (cytosol)
   Genes: c3459

lipoate biosynthesis and incorporation I
1. lipoyltransferase
   an octanoyl-[acp] + a [lipoyl-carrier protein]-L-lysine → a [lipoyl-carrier protein] N6-octanoyl-L-lysine + a soluble [acyl-carrier protein] + H+  (cytosol)
   Genes: c0720
2. lipoic acid synthetase
   a [lipoyl-carrier protein] N6-octanoyl-L-lysine + 2 a reduced ferredoxin [iron-sulfur] cluster + 2 S-adenosyl-L-methionine + an [Fe-S] cluster scaffold protein carrying a [4Fe-4S]+2 cluster + 6 H+ → a [lipoyl-carrier protein]-N6-[(R)-dihydrolipoyl]-L-lysine + 2 5'-deoxyadenosine + 2 L-methionine + an [Fe-S] cluster scaffold protein + 2 S2- + 4 Fe2+ + 2 an oxidized ferredoxin [iron-sulfur] cluster  (cytosol)
   Genes: c0718

succinate to plastoquinol oxidase
1. fumarate reductase, iron-sulfur protein
   succinate [extracellular] + a plastoquinone [cytosol] → fumarate [extracellular] + a plastoquinol [cytosol]
   Genes: (c5242) or (c0802) or (c5241) or (c0801)

succinate to chytochrome c oxidase via cytochrome c6
1. fumarate reductase, iron-sulfur protein
   succinate [extracellular] + a plastoquinone [cytosol] → fumarate [extracellular] + a plastoquinol [cytosol]
   Genes: (c5242) or (c0802) or (c5241) or (c0801)

succinate to cytochrome c oxidase via plastocyanin
1. fumarate reductase, iron-sulfur protein
   succinate [extracellular] + a plastoquinone [cytosol] → fumarate [extracellular] + a plastoquinol [cytosol]
   Genes: (c5242) or (c0802) or (c5241) or (c0801)

leukotriene biosynthesis
1. gamma-glutamyltransferase
   leukotriene-C4 + a proteinogenic amino acid → an α-(γ-L-glutamyl)-L-amino acid + leukotriene-D4  (cytosol)
   Genes: c4236

L-methionine degradation I (to L-homocysteine)
1. S-adenosylmethionine synthetase
   ATP + H2O + L-methionine → S-adenosyl-L-methionine + phosphate + diphosphate  (cytosol)
   Genes: c3528

2'-deoxymugineic acid phytosiderophore biosynthesis
1. S-adenosylmethionine synthetase
   ATP + H2O + L-methionine → S-adenosyl-L-methionine + phosphate + diphosphate  (cytosol)
   Genes: c3528

ethylene biosynthesis I (plants)
1. S-adenosylmethionine synthetase
   ATP + H2O + L-methionine → S-adenosyl-L-methionine + phosphate + diphosphate  (cytosol)
   Genes: c3528

S-adenosyl-L-methionine biosynthesis
1. S-adenosylmethionine synthetase
   ATP + H2O + L-methionine → S-adenosyl-L-methionine + phosphate + diphosphate  (cytosol)
   Genes: c3528

spermidine biosynthesis I
1. S-adenosylmethionine decarboxylase
   S-adenosyl-L-methionine + H+ → CO2 + S-adenosyl 3-(methylsulfanyl)propylamine  (cytosol)
   Genes: c0149
2. spermidine synthase
   putrescine + S-adenosyl 3-(methylsulfanyl)propylamine ⇌ H+ + spermidine + S-methyl-5'-thioadenosine  (cytosol)
   Genes: c0150

spermine biosynthesis
1. S-adenosylmethionine decarboxylase
   S-adenosyl-L-methionine + H+ → CO2 + S-adenosyl 3-(methylsulfanyl)propylamine  (cytosol)
   Genes: c0149

sedoheptulose bisphosphate bypass
1. fructose-bisphosphate aldolase
   D-sedoheptulose 1,7-bisphosphate ⇌ glycerone phosphate + D-erythrose 4-phosphate  (cytosol)
   Genes: (c3503) or (c2623)

sphingolipid biosynthesis (plants)
1. putative serine palmitoyltransferase
   palmitoyl-CoA + H+ + L-serine → 3-dehydrosphinganine + CO2 + CoA  (cytosol)
   Genes: c3715

ceramide de novo biosynthesis
1. putative serine palmitoyltransferase
   palmitoyl-CoA + H+ + L-serine → 3-dehydrosphinganine + CO2 + CoA  (cytosol)
   Genes: c3715

N-3-oxalyl-L-2,3-diaminopropanoate biosynthesis
1. serine O-acetyltransferase
   L-serine + acetyl-CoA → O-acetyl-L-serine + CoA  (cytosol)
   Genes: c4429

D-cycloserine biosynthesis
1. serine O-acetyltransferase
   L-serine + acetyl-CoA → O-acetyl-L-serine + CoA  (cytosol)
   Genes: c4429

L-cysteine biosynthesis VII (from S-sulfo-L-cysteine)
1. serine O-acetyltransferase
   L-serine + acetyl-CoA → O-acetyl-L-serine + CoA  (cytosol)
   Genes: c4429
2. cysteine synthase B
   O-acetyl-L-serine + thiosulfate ⇌ H+ + S-sulfo-L-cysteine + acetate  (cytosol)
   Genes: c2955

D-sorbitol degradation II
1. sorbitol-6-phosphate 2-dehydrogenase
   D-sorbitol 6-phosphate + NAD+ ⇌ keto-D-fructose 6-phosphate + NADH + H+  (cytosol)
   Genes: c3259

pyruvate fermentation to acetate VI
1. succinate-CoA ligase
   succinate + CoA + ATP ⇌ succinyl-CoA + ADP + phosphate  (cytosol)
   Genes: (c0805) or (c0806)

succinate to cytochrome bo oxidase electron transfer
1. fumarate reductase, iron-sulfur protein
   a ubiquinone + succinate → an ubiquinol + fumarate  (cytosol)
   Genes: (c5241) or (c0801) or (c0802) or (c5242) or (c0798)

dissimilatory sulfate reduction I (to hydrogen sufide))
1. sulfate adenylyltransferase
   H+ + ATP + sulfate ⇌ adenosine 5'-phosphosulfate + diphosphate  (cytosol)
   Genes: (c3319) or (c3318)

assimilatory sulfate reduction II
1. sulfate adenylyltransferase
   H+ + ATP + sulfate ⇌ adenosine 5'-phosphosulfate + diphosphate  (cytosol)
   Genes: (c3319) or (c3318)

sulfite oxidation III
1. sulfate adenylyltransferase
   H+ + ATP + sulfate ⇌ adenosine 5'-phosphosulfate + diphosphate  (cytosol)
   Genes: (c3319) or (c3318)

assimilatory sulfate reduction III
1. sulfate adenylyltransferase
   H+ + ATP + sulfate ⇌ adenosine 5'-phosphosulfate + diphosphate  (cytosol)
   Genes: (c3319) or (c3318)
2. sulfite reductase
   sulfite + 3 NADPH + 5 H+ → hydrogen sulfide + 3 H2O + 3 NADP+  (cytosol)
   Genes: (c3322) or (c3323)

ethylene biosynthesis III (microbes)
1. superoxide dismutase (Cu-Zn)
   2 superoxide + 2 H+ → hydrogen peroxide + dioxygen  (cytosol)
   Genes: (c2038) or (c2050) or (c4859)

lactose and galactose degradation I
1. putative tagatose-6-phosphate kinase
   D-tagatofuranose 6-phosphate + ATP → H+ + D-tagatofuranose 1,6-bisphosphate + ADP  (cytosol)
   Genes: c2620
2. D-tagatose-bisphosphate aldolase, class II, non-catalytic subunit
   D-tagatofuranose 1,6-bisphosphate → glycerone phosphate + D-glyceraldehyde 3-phosphate  (cytosol)
   Genes: (c3887) or (c3894)

thiamine salvage I
1. thiamine kinase
   thiamine + ATP → thiamine phosphate + ADP + H+  (cytosol)
   Genes: c1379
2. thiamine-monophosphate kinase
   thiamine phosphate + ATP → thiamine diphosphate + ADP  (cytosol)
   Genes: c0528

thiamine diphosphate biosynthesis IV (eukaryotes)
1. thiamine-phosphate pyrophosphorylase
   4-methyl-5-(2-phosphooxyethyl)thiazole + 4-amino-2-methyl-5-(diphosphooxymethyl)pyrimidine + H+ → thiamine phosphate + diphosphate  (cytosol)
   Genes: c4950

acyl-CoA hydrolysis
1. acyl-CoA thioesterase II
   a 2,3,4-saturated fatty acyl CoA + H2O → a 2,3,4-saturated fatty acid + CoA + H+  (cytosol)
   Genes: (c0571) or (c0615) or (c1719)

thioredoxin pathway
1. thioredoxin-disulfide reductase
   an oxidized thioredoxin + NADPH + H+ → a reduced thioredoxin + NADP+  (cytosol)
   Genes: c1025

thiosulfate disproportionation IV (rhodanese)
1. phage shock protein E
   thiosulfate + hydrogen cyanide → 2 H+ + sulfite + thiocyanate  (cytosol)
   Genes: (c1321) or (c4202) or (c4436) or (c1779)

L-threonine degradation V
1. L-serine ammonia-lyase
   L-threonine → ammonium + 2-oxobutanoate  (cytosol)
   Genes: (c4694) or (c3875) or (c3365)

aminopropanol phosphate biosynthesis II
1. L-threonine 3-dehydrogenase
   L-threonine + NAD+ → L-2-amino-3-oxobutanoate + NADH + H+  (cytosol)
   Genes: c4443

L-threonine degradation III (to methylglyoxal)
1. L-threonine 3-dehydrogenase
   L-threonine + NAD+ → L-2-amino-3-oxobutanoate + NADH + H+  (cytosol)
   Genes: c4443

glycine biosynthesis IV
1. low-specificity L-threonine aldolase
   L-threonine ⇌ glycine + acetaldehyde  (cytosol)
   Genes: c1003

oleandomycin activation/inactivation
1. multidrug resistance, ATP-binding protein mdlA
   ATP [cytosol] + glucosyl-oleandomycin [cytosol] + H2O [cytosol] → ADP [cytosol] + glucosyl-oleandomycin [extracellular] + phosphate [cytosol] + H+ [cytosol]
   Genes: (c0566) or (c0565)

trehalose biosynthesis I
1. alpha,alpha-trehalose-phosphate synthase (UDP-forming)
   UDP-α-D-glucose + D-glucopyranose 6-phosphate → α,α-trehalose 6-phosphate + UDP + H+  (cytosol)
   Genes: c2310
2. trehalose-phosphatase
   α,α-trehalose 6-phosphate + H2O → α,α-trehalose + phosphate  (cytosol)
   Genes: c2311

trehalose biosynthesis II
1. trehalose-phosphatase
   α,α-trehalose 6-phosphate + H2O → α,α-trehalose + phosphate  (cytosol)
   Genes: c2311

trehalose biosynthesis III
1. trehalose-phosphatase
   α,α-trehalose 6-phosphate + H2O → α,α-trehalose + phosphate  (cytosol)
   Genes: c2311

L-tryptophan degradation XIII (Stickland reaction)
1. aspartate transaminase
   L-tryptophan + 2-oxoglutarate ⇌ (indol-3-yl)pyruvate + L-glutamate  (cytosol)
   Genes: c1070

indole-3-acetate biosynthesis VI (bacteria)
1. aspartate transaminase
   L-tryptophan + 2-oxoglutarate ⇌ (indol-3-yl)pyruvate + L-glutamate  (cytosol)
   Genes: c1070

L-tryptophan degradation IV (via indole-3-lactate)
1. aspartate transaminase
   L-tryptophan + 2-oxoglutarate ⇌ (indol-3-yl)pyruvate + L-glutamate  (cytosol)
   Genes: c1070

L-tryptophan degradation VIII (to tryptophol)
1. aspartate transaminase
   L-tryptophan + 2-oxoglutarate ⇌ (indol-3-yl)pyruvate + L-glutamate  (cytosol)
   Genes: c1070

indole-3-acetate biosynthesis II
1. aspartate transaminase
   L-tryptophan + 2-oxoglutarate ⇌ (indol-3-yl)pyruvate + L-glutamate  (cytosol)
   Genes: c1070

L-tyrosine degradation V (Stickland reaction)
1. aromatic-amino-acid transaminase
   L-tyrosine + 2-oxoglutarate ⇌ 3-(4-hydroxyphenyl)pyruvate + L-glutamate  (cytosol)
   Genes: (c5031) or (c1070)

L-tyrosine degradation III
1. aromatic-amino-acid transaminase
   L-tyrosine + 2-oxoglutarate ⇌ 3-(4-hydroxyphenyl)pyruvate + L-glutamate  (cytosol)
   Genes: (c5031) or (c1070)

rosmarinic acid biosynthesis I
1. aromatic-amino-acid transaminase
   L-tyrosine + 2-oxoglutarate ⇌ 3-(4-hydroxyphenyl)pyruvate + L-glutamate  (cytosol)
   Genes: (c5031) or (c1070)

(S)-reticuline biosynthesis I
1. aromatic-amino-acid transaminase
   L-tyrosine + 2-oxoglutarate ⇌ 3-(4-hydroxyphenyl)pyruvate + L-glutamate  (cytosol)
   Genes: (c5031) or (c1070)

L-tyrosine degradation I
1. aromatic-amino-acid transaminase
   L-tyrosine + 2-oxoglutarate ⇌ 3-(4-hydroxyphenyl)pyruvate + L-glutamate  (cytosol)
   Genes: (c5031) or (c1070)

4-hydroxyphenylpyruvate biosynthesis
1. aromatic-amino-acid transaminase
   L-tyrosine + 2-oxoglutarate ⇌ 3-(4-hydroxyphenyl)pyruvate + L-glutamate  (cytosol)
   Genes: (c5031) or (c1070)

L-tyrosine degradation IV (to 4-methylphenol)
1. aromatic-amino-acid transaminase
   L-tyrosine + 2-oxoglutarate ⇌ 3-(4-hydroxyphenyl)pyruvate + L-glutamate  (cytosol)
   Genes: (c5031) or (c1070)

L-tyrosine degradation II
1. aromatic-amino-acid transaminase
   L-tyrosine + 2-oxoglutarate ⇌ 3-(4-hydroxyphenyl)pyruvate + L-glutamate  (cytosol)
   Genes: (c5031) or (c1070)

atromentin biosynthesis
1. aromatic-amino-acid transaminase
   L-tyrosine + 2-oxoglutarate ⇌ 3-(4-hydroxyphenyl)pyruvate + L-glutamate  (cytosol)
   Genes: (c5031) or (c1070)

4-hydroxybenzoate biosynthesis I (eukaryotes)
1. aromatic-amino-acid transaminase
   L-tyrosine + 2-oxoglutarate ⇌ 3-(4-hydroxyphenyl)pyruvate + L-glutamate  (cytosol)
   Genes: (c5031) or (c1070)

UDP-N-acetyl-alpha-D-mannosaminouronate biosynthesis
1. UDP-N-acetylglucosamine 2-epimerase
   UDP-N-acetyl-α-D-glucosamine ⇌ UDP-N-acetyl-α-D-mannosamine  (cytosol)
   Genes: c4706
2. UDP-N-acetyl-D-mannosamine dehydrogenase
   UDP-N-acetyl-α-D-mannosamine + 2 NAD+ + H2O → UDP-N-acetyl-α-D-mannosaminuronate + 2 NADH + 3 H+  (cytosol)
   Genes: c4707

colanic acid building blocks biosynthesis
1. UDP-glucose 4-epimerase
   UDP-α-D-glucose ⇌ UDP-α-D-galactose  (cytosol)
   Genes: c0835

superpathway of UDP-glucose-derived O-antigen building blocks biosynthesis
1. UDP-glucose 4-epimerase
   UDP-α-D-glucose ⇌ UDP-α-D-galactose  (cytosol)
   Genes: c0835

UDP-alpha-D-galactose biosynthesis
1. UDP-glucose 4-epimerase
   UDP-α-D-glucose ⇌ UDP-α-D-galactose  (cytosol)
   Genes: c0835

mycolyl-arabinogalactan-peptidoglycan complex biosynthesis
1. UDP-glucose 4-epimerase
   UDP-α-D-glucose ⇌ UDP-α-D-galactose  (cytosol)
   Genes: c0835

UDP-alpha-D-glucuronate biosynthesis (from UDP-glucose)
1. UDP-glucose 6-dehydrogenase
   UDP-α-D-glucose + 2 NAD+ + H2O → UDP-α-D-glucuronate + 2 NADH + 3 H+  (cytosol)
   Genes: c2555

teichuronic acid biosynthesis (B. subtilis 168)
1. UDP-glucose 6-dehydrogenase
   UDP-α-D-glucose + 2 NAD+ + H2O → UDP-α-D-glucuronate + 2 NADH + 3 H+  (cytosol)
   Genes: c2555

pyrimidine nucleobases salvage I
1. uracil phosphoribosyltransferase
   5-phospho-α-D-ribose 1-diphosphate + uracil → diphosphate + UMP  (cytosol)
   Genes: c3015

allantoin degradation to glyoxylate II
1. ureidoglycolate hydrolase
   2 H+ + H2O + (S)-ureidoglycolate → 2 ammonium + CO2 + glyoxylate  (cytosol)
   Genes: c0620

allantoin degradation to glyoxylate I
1. ureidoglycolate hydrolase
   (S)-ureidoglycolate → urea + glyoxylate  (cytosol)
   Genes: c0620

allantoin degradation to glyoxylate III
1. ureidoglycolate hydrolase
   (S)-ureidoglycolate → urea + glyoxylate  (cytosol)
   Genes: c0620

heme b biosynthesis IV (Gram-positive bacteria)
1. uroporphyrinogen decarboxylase
   uroporphyrinogen-III + 4 H+ → coproporphyrinogen III + 4 CO2  (cytosol)
   Genes: c4954

xanthine and xanthosine salvage
1. purine nucleoside phosphorylase
   xanthosine + phosphate → xanthine + α-D-ribose-1-phosphate  (cytosol)
   Genes: c5468
2. xanthine phosphoribosyltransferase
   xanthine + 5-phospho-α-D-ribose 1-diphosphate → XMP + diphosphate  (cytosol)
   Genes: c0384

D-xylose degradation I
1. xylose isomerase
   D-xylose ⇌ D-xylulose  (cytosol)
   Genes: c4385
2. xylulokinase
   D-xylulose + ATP → H+ + D-xylulose 5-phosphate + ADP  (cytosol)
   Genes: c4384

xylitol degradation
1. xylulokinase
   D-xylulose + ATP → H+ + D-xylulose 5-phosphate + ADP  (cytosol)
   Genes: c4384

D-arabitol degradation
1. xylulokinase
   D-xylulose + ATP → H+ + D-xylulose 5-phosphate + ADP  (cytosol)
   Genes: c4384